Path2Models BMID000000141637: Reactions with no subsystem
Organism: Escherichia coli 'BL21-Gold(DE3)pLysS AG'
21 reactions and 55 genes.

1. succinate:acceptor oxidoreductase, EC 1.3.99.1
   AH2 + fumarate(2-) <-> succinate(2-) + an oxidized electron acceptor  (intracellular)
   Genes: ECBD_2936 or ECBD_2937 or ECBD_2938 or ECBD_2939 or ECBD_3875 or ECBD_3876 or ECBD_3877 or ECBD_3878

2. R02508, EC 2.5.1.48
   H(+) + succinate(2-) + cystathionine <-> L-cysteine zwitterion + O-succinyl-L-homoserinate(1-)  (intracellular)
   Genes: ECBD_4084

3. O3-acetyl-L-serine:thiosulfate 2-amino-2-carboxyethyltransferase (reducing, L-cysteine-forming), EC 2.5.1.47, 2.5.1.49, 4.2.99.8
   H(+) + thioredoxin + trioxidosulfanidosulfate(1-) + O-acetyl-L-serine zwitterion <-> thioredoxin disulfide + acetate + L-cysteine zwitterion + HSO(3)(-)  (intracellular)
   Genes: ECBD_1260 or ECBD_1267

4. citrate oxaloacetate-lyase (forming acetate from the pro-S carboxymethyl group of citrate), EC 4.1.3.6
   citrate <-> acetate + oxaloacetate  (intracellular)
   Genes: ECBD_3035 or ECBD_3036 or ECBD_3037 or ECBD_2941

5. methanol:hydrogen-peroxide oxidoreductase, EC 1.11.1.21, 1.11.1.6, 1.11.1.7
   2 H2O + formaldehyde <-> methanol + hydrogen peroxide  (intracellular)
   Genes: ECBD_1913 or ECBD_4081

6. R07462, EC 2.7.7.73
   C15814 <-> C15815  (intracellular)
   Genes: ECBD_4040

7. R07465
   2-iminoacetate + C15815 + L-tyrosine zwitterion <-> 4-methyl-5-(2-phosphonatooxyethyl)thiazole(2-)  (intracellular)
   Genes: ECBD_4042

8. R07464
   4-methyl-5-(2-phosphonatooxyethyl)thiazole(2-) <-> C15815 + 1-deoxy-D-xylulose 5-phosphate(2-) + L-tyrosine zwitterion  (intracellular)
   Genes: ECBD_4042 or ECBD_4043

9. Cystathionine L-homocysteine-lyase (deaminating), EC 4.4.1.8
   H2O + cystathionine <-> homocysteine zwitterion + NH4(+) + pyruvate  (intracellular)
   Genes: ECBD_0732 or ECBD_2023

10. 2-Acetolactate pyruvate-lyase (carboxylating), EC 2.2.1.6
   pyruvate + 2-Hydroxyethyl-ThPP <-> H(+) + 2-acetyllactate + Thiamine diphosphate  (intracellular)
   Genes: ECBD_0032 or ECBD_0033 or ECBD_3538 or ECBD_3539 or ECBD_4270 or ECBD_4271

11. pyruvate:NAD+ 2-oxidoreductase (CoA-acetylating), EC 1.2.1.-, 1.2.1.51, 1.2.4.1, 1.8.1.4, 2.3.1.12
   CoA + pyruvate + NAD(+) <-> NADH(2-) + CO(2) + acetyl-CoA(4-)  (intracellular)
   Genes: ECBD_0626 or ECBD_2692 or ECBD_2800 or ECBD_3503 or ECBD_3504 or ECBD_3505 or ECBD_4073

12. Acetyl-CoA:carbon-dioxide ligase (ADP-forming), EC 6.4.1.2
   acetyl-CoA(4-) + Carboxybiotin-carboxyl-carrier protein <-> malonyl-CoA(5-) + Holo-[carboxylase]  (intracellular)
   Genes: ECBD_0489 or ECBD_0490 or ECBD_1343 or ECBD_3434

13. biotin-carboxyl-carrier-protein:carbon-dioxide ligase (ADP-forming), EC 6.3.4.14
   ATP + bicarbonate + Holo-[carboxylase] <-> Carboxybiotin-carboxyl-carrier protein + ADP + phosphate  (intracellular)
   Genes: ECBD_0489 or ECBD_0490 or ECBD_1343 or ECBD_3434

14. 2-Oxoglutarate dehydrogenase complex, EC 1.2.1.52, 1.2.4.2, 1.8.1.4, 2.3.1.61
   CoA + 2-oxoglutarate + NAD(+) <-> NADH(2-) + CO(2) + succinyl-CoA(5-)  (intracellular)
   Genes: ECBD_2934 or ECBD_2935 or ECBD_3503

15. 2-oxoglutarate:[dihydrolipoyllysine-residue succinyltransferase]-lipoyllysine 2-oxidoreductase (decarboxylating, acceptor-succinylating), EC 1.2.4.2
   2 H(+) + 2-oxoglutarate + Enzyme N6-(lipoyl)lysine <-> CO(2) + [Dihydrolipoyllysine-residue succinyltransferase] S-succinyldihydrolipoyllysine  (intracellular)
   Genes: ECBD_2934 or ECBD_2935 or ECBD_3503

16. R09094
   H(+) + formate <-> CO(2) + H2  (intracellular)
   Genes: ECBD_2163 or ECBD_2164 or ECBD_2165 or ECBD_3952 or ECBD_3953 or ECBD_4131 or ECBD_4132 or ECBD_4133

17. RXN-13158.c, EC 1.1.1.85
   NAD(+) + (2R,3S)-3-isopropylmalate(2-) <-> NADH(2-) + CO(2) + 4-methyl-2-oxopentanoate  (intracellular)
   Genes: ECBD_3543

18. L-Histidinol:NAD+ oxidoreductase, EC 1.1.1.23
   3 H(+) + 2 NADH(2-) + L-histidine zwitterion <-> L-histidinol(1+) + H2O + 2 NAD(+)  (intracellular)
   Genes: ECBD_1639

19. citrate hydroxymutase, EC 4.2.1.3
   isocitrate(3-) <-> citrate  (intracellular)
   Genes: ECBD_2343 or ECBD_3501

20. 3-isopropylmalate dehydratase, EC 4.2.1.33
   (2S)-2-isopropylmalate(2-) <-> (2R,3S)-3-isopropylmalate(2-)  (intracellular)
   Genes: ECBD_3544 or ECBD_3545

21. BIOMASS_REACTION
   glycine + L-tyrosine zwitterion + L-aspartate(1-) + L-lysinium(1+) + L-threonine zwitterion + L-isoleucine zwitterion + L-leucine zwitterion + L-valine zwitterion + L-argininium(1+) + L-asparagine zwitterion + glutamate(1-) + L-glutamine zwitterion + L-proline + L-histidine zwitterion + L-alanine zwitterion + L-serine + L-cysteine zwitterion + L-methionine zwitterion + L-phenylalanine + L-tryptophan zwitterion + AMP + GMP(3-) + CMP + UMP(2-) + dAMP + dGMP(2-) + dCMP(2-) + dTMP + glycogen + ATP -> ADP + phosphate + biomass  (biomass)